L-serine biosynthesis in Pseudomonas putida KT2440
Subsystem of RA10 (SystemsBioinformatics/pub-data), a genome-scale metabolic model of Pseudomonas putida KT2440. It holds 3 reactions and 3 genes.

1. 3-phosphoserine phosphatase;3-phospho-L-serine phosphatase;L-3-phosphoserine phosphatase, EC 3.1.3.3
   3-phospho-L-serine + H2O → phosphate + L-serine  (system)
   Genes: PP_4909

2. phosphoserine aminotransferase;3-phosphoserine aminotransferase, EC 2.6.1.52
   2-oxoglutarate + 3-phospho-L-serine ⇌ 3-phospho-hydroxypyruvate + L-glutamate  (system)
   Genes: PP_1768

3. 3-phosphoglycerate dehydrogenase;D-3-phosphoglycerate dehydrogenase, EC 1.1.1.95
   3-phospho-D-glycerate + NAD+ ⇌ 3-phospho-hydroxypyruvate + NADH + H+  (system)
   Genes: PP_5155